Pathway: Biosynthesis of nucleotide sugars - Cycloclasticus sp. P1
KEGG pathway cyq01250
Organism: Cycloclasticus sp. P1 (Prokaryotes > Bacteria > other Gammaproteobacteria > Cycloclasticus)
Projected from a reference pathway through KEGG orthologs, so not all of it need apply to this organism.
Class: Pathway map

UDP-MurNAc biosynthesis, Fru-6P => UDP-MurNAc (module M00995, complete in this genome)
Step 1: D-Fructose 6-phosphate => D-Glucosamine 6-phosphate. L-Glutamine + D-Fructose 6-phosphate <=> L-Glutamate + D-Glucosamine 6-phosphate (R00768, EC 2.6.1.16). Catalysed by glutamine---fructose-6-phosphate transaminase (isomerizing): glmS (Q91_2201).
Step 2: D-Glucosamine 6-phosphate => alpha-D-Glucosamine 1-phosphate. alpha-D-Glucosamine 1-phosphate <=> D-Glucosamine 6-phosphate (R02060, EC 5.4.2.10). Catalysed by phosphoglucosamine mutase: Q91_1448.
Step 3: alpha-D-Glucosamine 1-phosphate => N-Acetyl-alpha-D-glucosamine 1-phosphate. Acetyl-CoA + alpha-D-Glucosamine 1-phosphate <=> CoA + N-Acetyl-alpha-D-glucosamine 1-phosphate (R05332, EC 2.3.1.157). Catalysed by bifunctional UDP-N-acetylglucosamine pyrophosphorylase / glucosamine-1-phosphate N-acetyltransferase: Q91_2202.
Step 4: N-Acetyl-alpha-D-glucosamine 1-phosphate => UDP-N-acetyl-alpha-D-glucosamine. UTP + N-Acetyl-alpha-D-glucosamine 1-phosphate <=> Diphosphate + UDP-N-acetyl-alpha-D-glucosamine (R00416, EC 2.7.7.23). Catalysed by bifunctional UDP-N-acetylglucosamine pyrophosphorylase / glucosamine-1-phosphate N-acetyltransferase: Q91_2202.
Step 5: UDP-N-acetyl-alpha-D-glucosamine => UDP-N-acetyl-3-(1-carboxyvinyl)-D-glucosamine. Phosphoenolpyruvate + UDP-N-acetyl-alpha-D-glucosamine <=> UDP-N-acetyl-3-(1-carboxyvinyl)-D-glucosamine + Orthophosphate (R00660, EC 2.5.1.7). Catalysed by UDP-N-acetylglucosamine 1-carboxyvinyltransferase: murA (Q91_1635).
Step 6: UDP-N-acetyl-3-(1-carboxyvinyl)-D-glucosamine => UDP-N-acetylmuramate. UDP-N-acetylmuramate + NAD+ <=> UDP-N-acetyl-3-(1-carboxyvinyl)-D-glucosamine + NADH + H+ (R03191, EC 1.3.1.98). Catalysed by UDP-N-acetylmuramate dehydrogenase: murB (Q91_0367). Alternatively: UDP-N-acetylmuramate + NADP+ <=> UDP-N-acetyl-3-(1-carboxyvinyl)-D-glucosamine + NADPH + H+ (R03192, EC 1.3.1.98). Catalysed by UDP-N-acetylmuramate dehydrogenase: murB.

ADP-LDmanHep biosynthesis, sedoheptulose-7P => ADP-LDmanHep (module M00064, complete in this genome)
Step 1: Sedoheptulose 7-phosphate <=> D-glycero-beta-D-manno-Heptose 7-phosphate (R05645, EC 5.3.1.28). Catalysed by D-sedoheptulose 7-phosphate isomerase: Q91_0577.
Step 2: D-glycero-beta-D-manno-Heptose 7-phosphate => D-glycero-beta-D-manno-Heptose 1,7-bisphosphate. ATP + D-glycero-beta-D-manno-Heptose 7-phosphate <=> ADP + D-glycero-beta-D-manno-Heptose 1,7-bisphosphate (R05646, EC 2.7.1.167). Catalysed by D-beta-D-heptose 7-phosphate kinase / D-beta-D-heptose 1-phosphate adenosyltransferase: Q91_0173.
Step 3: D-glycero-beta-D-manno-Heptose 1,7-bisphosphate => D-glycero-beta-D-manno-Heptose 1-phosphate. D-glycero-beta-D-manno-Heptose 1,7-bisphosphate + H2O <=> D-glycero-beta-D-manno-Heptose 1-phosphate + Orthophosphate (R05647, EC 3.1.3.82). Catalysed by D-glycero-D-manno-heptose 1,7-bisphosphate phosphatase: Q91_0020.
Step 4: D-glycero-beta-D-manno-Heptose 1-phosphate => ADP-D-glycero-beta-D-manno-heptose. ATP + D-glycero-beta-D-manno-Heptose 1-phosphate <=> Diphosphate + ADP-D-glycero-beta-D-manno-heptose (R05644, EC 2.7.7.70). Catalysed by D-beta-D-heptose 7-phosphate kinase / D-beta-D-heptose 1-phosphate adenosyltransferase: Q91_0173.
Step 5: ADP-D-glycero-beta-D-manno-heptose <=> ADP-L-glycero-beta-D-manno-heptose (R05176, EC 5.1.3.20). Catalysed by ADP-L-glycero-D-manno-heptose 6-epimerase: rfaD (Q91_0174).

CMP-KDO biosynthesis, ribulose-5P => CMP-KDO (module M00063, complete in this genome)
Step 1: D-Ribulose 5-phosphate => D-Arabinose 5-phosphate. D-Arabinose 5-phosphate <=> D-Ribulose 5-phosphate (R01530, EC 5.3.1.13). Catalysed by arabinose-5-phosphate isomerase: Q91_1641.
Step 2: D-Arabinose 5-phosphate => 3-Deoxy-D-manno-octulosonate 8-phosphate. 3-Deoxy-D-manno-octulosonate 8-phosphate + Orthophosphate <=> Phosphoenolpyruvate + D-Arabinose 5-phosphate + H2O (R03254, EC 2.5.1.55). Catalysed by 2-dehydro-3-deoxyphosphooctonate aldolase (KDO 8-P synthase): kdsA (Q91_1029).
Step 3: 3-Deoxy-D-manno-octulosonate 8-phosphate => 3-Deoxy-D-manno-octulosonate. 3-Deoxy-D-manno-octulosonate 8-phosphate + H2O <=> 3-Deoxy-D-manno-octulosonate + Orthophosphate (R03350, EC 3.1.3.45). Catalysed by 3-deoxy-D-manno-octulosonate 8-phosphate phosphatase (KDO 8-P phosphatase): Q91_1642.
Step 4: 3-Deoxy-D-manno-octulosonate => CMP-3-deoxy-D-manno-octulosonate. CTP + 3-Deoxy-D-manno-octulosonate <=> Diphosphate + CMP-3-deoxy-D-manno-octulosonate (R03351, EC 2.7.7.38). Catalysed by 3-deoxy-manno-octulosonate cytidylyltransferase (CMP-KDO synthetase): kdsB (Q91_0847).

UDP-MurNAc biosynthesis, anhMurNAc => UDP-MurNAc (module M00996, complete in this genome)
Step 1: 1,6-Anhydro-N-acetyl-beta-muramate => N-Acetylmuramic acid 6-phosphate. ATP + 1,6-Anhydro-N-acetyl-beta-muramate + H2O <=> ADP + N-Acetylmuramic acid 6-phosphate (R12755, EC 2.7.1.170). Catalysed by anhydro-N-acetylmuramic acid kinase: anmK (Q91_0257).
Step 2: N-Acetylmuramic acid 6-phosphate => N-Acetylmuramate. N-Acetylmuramic acid 6-phosphate + H2O <=> N-Acetylmuramate + Orthophosphate (R11785, EC 3.1.3.105). Catalysed by N-acetyl-D-muramate 6-phosphate phosphatase: Q91_1257.
Step 3: N-Acetylmuramate => N-Acetylmuramic acid alpha-1-phosphate. N-Acetylmuramate + ATP <=> N-Acetylmuramic acid alpha-1-phosphate + ADP (R11024, EC 2.7.1.221). Catalysed by N-acetylmuramate 1-kinase: Q91_1757.
Step 4: N-Acetylmuramic acid alpha-1-phosphate => UDP-N-acetylmuramate. N-Acetylmuramic acid alpha-1-phosphate + UTP <=> UDP-N-acetylmuramate + Diphosphate (R11025, EC 2.7.7.99). Catalysed by N-acetyl-alpha-D-muramate 1-phosphate uridylyltransferase: Q91_1756.

UDP-QuiNAc biosynthesis, UDP-GlcNAc => UDP-QuiNAc (module M01009, complete in this genome)
Step 1: UDP-N-acetyl-alpha-D-glucosamine => UDP-2-acetamido-4-dehydro-2,6-dideoxyglucose. UDP-N-acetyl-alpha-D-glucosamine <=> UDP-2-acetamido-4-dehydro-2,6-dideoxyglucose + H2O (R10266, EC 4.2.1.135). Catalysed by UDP-N-acetylglucosamine 4,6-dehydratase: Q91_1970.
Step 2: UDP-2-acetamido-4-dehydro-2,6-dideoxyglucose => UDP-2-acetamido-2,6-dideoxy-alpha-D-glucose. UDP-2-acetamido-4-dehydro-2,6-dideoxyglucose + NADPH + H+ <=> UDP-2-acetamido-2,6-dideoxy-alpha-D-glucose + NADP+ (R12556, EC 1.1.1.426). Catalysed by UDP-N-acetyl-alpha-D-quinovosamine dehydrogenase: Q91_1975. Alternatively: UDP-2-acetamido-4-dehydro-2,6-dideoxyglucose + NADH + H+ <=> UDP-2-acetamido-2,6-dideoxy-alpha-D-glucose + NAD+ (R12760, EC 1.1.1.426). Catalysed by UDP-N-acetyl-alpha-D-quinovosamine dehydrogenase: Q91_1975.

GDP-L-Fuc biosynthesis, GDP-Man => GDP-L-Fuc (module M01016, complete in this genome)
Step 1: GDP-mannose => GDP-4-dehydro-6-deoxy-D-mannose. GDP-mannose <=> GDP-4-dehydro-6-deoxy-D-mannose + H2O (R00888, EC 4.2.1.47). Catalysed by GDPmannose 4,6-dehydratase: Q91_0389.
Step 2: GDP-4-dehydro-6-deoxy-D-mannose => GDP-L-fucose. GDP-L-fucose + NADP+ <=> GDP-4-dehydro-6-deoxy-D-mannose + NADPH + H+ (R05692, EC 1.1.1.271). Catalysed by GDP-L-fucose synthase: Q91_0390.

GDP-D-Rha4N biosynthesis, Fru-6P => GDP-D-Rha4N (module M01006, partly present)
Step 1: D-Fructose 6-phosphate <=> D-Mannose 6-phosphate. Reaction R00772. No gene is listed for this step.
Step 2: D-Mannose 6-phosphate <=> D-Mannose 1-phosphate (R01818, EC 5.4.2.8). Catalysed by phosphomannomutase / phosphoglucomutase: Q91_1911.
Step 3: D-Mannose 1-phosphate => GDP-mannose. GTP + D-Mannose 1-phosphate <=> Diphosphate + GDP-mannose (R00885, EC 2.7.7.13). Catalysed by mannose-1-phosphate guanylyltransferase: Q91_1113.
Step 4: GDP-mannose => GDP-4-dehydro-6-deoxy-D-mannose. Reaction R00888 (Q91_0389), as in step 1 of module M01016.
Step 5: GDP-4-dehydro-6-deoxy-D-mannose => GDP-4-amino-4,6-dideoxy-alpha-D-mannose. Reaction R10460. No gene is listed for this step.

UDP-Glc biosynthesis, Glc => UDP-Glc (module M00549, partly present)
Step 1: alpha-D-Glucose => alpha-D-Glucose 6-phosphate. Reaction R01786 or R02189. No gene is listed for this step.
Step 2: alpha-D-Glucose 6-phosphate => D-Glucose 1-phosphate. D-Glucose 1-phosphate <=> alpha-D-Glucose 6-phosphate (R00959, EC 5.4.2.2). Catalysed by phosphomannomutase / phosphoglucomutase: Q91_1911.
Step 3: D-Glucose 1-phosphate => UDP-glucose. UTP + D-Glucose 1-phosphate <=> Diphosphate + UDP-glucose (R00289, EC 2.7.7.9). Catalysed by UTP--glucose-1-phosphate uridylyltransferase: galU (Q91_1973).

GDP-DDmanHep biosynthesis, sedoheptulose-7P => GDP-DDmanHep (module M01028, partly present)
Step 1: Sedoheptulose 7-phosphate <=> D-glycero-alpha-D-manno-Heptose 7-phosphate (R09769, EC 5.3.1.28). Catalysed by D-sedoheptulose 7-phosphate isomerase: Q91_0577.
Step 2: D-glycero-alpha-D-manno-Heptose 7-phosphate => D-glycero-alpha-D-manno-Heptose 1,7-bisphosphate. Reaction R09770. No gene is listed for this step.
Step 3: D-glycero-alpha-D-manno-Heptose 1,7-bisphosphate => D-glycero-alpha-D-manno-Heptose 1-phosphate. D-glycero-alpha-D-manno-Heptose 1,7-bisphosphate + H2O <=> D-glycero-alpha-D-manno-Heptose 1-phosphate + Orthophosphate (R09771, EC 3.1.3.83). Catalysed by D-glycero-D-manno-heptose 1,7-bisphosphate phosphatase: Q91_0020.
Step 4: D-glycero-alpha-D-manno-Heptose 1-phosphate => GDP-D-glycero-alpha-D-manno-heptose. Reaction R09772. No gene is listed for this step.

UDP-GalNAcA biosynthesis, UDP-GlcNAc => UDP-GalNAcA (module M01036, partly present)
Step 1: UDP-N-acetyl-alpha-D-glucosamine => UDP-N-acetyl-2-amino-2-deoxy-D-glucuronate. UDP-N-acetyl-alpha-D-glucosamine + 2 NAD+ + H2O <=> UDP-N-acetyl-2-amino-2-deoxy-D-glucuronate + 2 NADH + 2 H+ (R00421, EC 1.1.1.136). Catalysed by UDP-N-acetyl-D-glucosamine/UDP-N-acetyl-D-galactosamine dehydrogenase: capL (Q91_0701).
Step 2: UDP-N-acetyl-2-amino-2-deoxy-D-glucuronate <=> UDP-N-acetyl-D-galactosaminuronic acid. Reaction R08706. No gene is listed for this step.
Step 3: From the substrate of step 1: UDP-N-acetyl-alpha-D-glucosamine <=> UDP-N-acetyl-D-galactosamine. Reaction R00418. No gene is listed for this step.
Step 4: UDP-N-acetyl-D-galactosamine => UDP-N-acetyl-D-galactosaminuronic acid. UDP-N-acetyl-D-galactosamine + 2 NAD+ + H2O <=> UDP-N-acetyl-D-galactosaminuronic acid + 2 NADH + 2 H+ (R06894, EC 1.1.1.-). Catalysed by UDP-N-acetyl-D-glucosamine/UDP-N-acetyl-D-galactosamine dehydrogenase: capL.

Further reactions
- UDP-glucose => UDP-glucuronate. UDP-glucose + H2O + 2 NAD+ <=> UDP-glucuronate + 2 NADH + 2 H+ (R00286, EC 1.1.1.22). Catalysed by UDPglucose 6-dehydrogenase: Q91_2184.
- UDP-glucose <=> UDP-alpha-D-galactose (R00291, EC 5.1.3.2). Catalysed by UDP-glucose 4-epimerase: Q91_1499.
- alpha-D-Glucose 6-phosphate <=> D-Fructose 6-phosphate (R13199, EC 5.3.1.9). Catalysed by glucose-6-phosphate isomerase: pgi (Q91_1972).
- N-Acetyl-D-glucosamine => N-Acetyl-alpha-D-glucosamine 1-phosphate. N-Acetyl-D-glucosamine + ATP <=> N-Acetyl-alpha-D-glucosamine 1-phosphate + ADP (R08968, EC 2.7.1.162, 2.7.1.-). Catalysed by N-acetylmuramate 1-kinase: Q91_1757.

Modules complete in this genome
- CMP-KDO biosynthesis, ribulose-5P => CMP-KDO (M00063)
- ADP-LDmanHep biosynthesis, sedoheptulose-7P => ADP-LDmanHep (M00064)
- UDP-GlcNAc biosynthesis, prokaryotes, Fru-6P => UDP-GlcNAc (M00909)
- UDP-MurNAc biosynthesis, Fru-6P => UDP-MurNAc (M00995)
- GDP-L-Fuc biosynthesis, GDP-Man => GDP-L-Fuc (M01016)
- UDP-QuiNAc biosynthesis, UDP-GlcNAc => UDP-QuiNAc (M01009)
- UDP-MurNAc biosynthesis, anhMurNAc => UDP-MurNAc (M00996)
